Pathway: 2-Oxocarboxylic acid metabolism - Caulobacter flavus
KEGG pathway cfh01210
Organism: Caulobacter flavus (Prokaryotes > Bacteria > Alphaproteobacteria > Caulobacter)
Projected from a reference pathway through KEGG orthologs, so not all of it need apply to this organism.
Class: Pathway map

2-Oxocarboxylic acids, also called 2-oxo acids and alpha-keto acids, are the most elementary set of metabolites that includes pyruvate (2-oxopropanoate), 2-oxobutanoate, oxaloacetate (2-oxosuccinate) and 2-oxoglutarate. This diagram illustrates the architecture of chain extension and modification reaction modules for 2-oxocarboxylic acids. The chain extension module RM001 is a tricarboxylic pathway where acetyl-CoA derived carbon is used to extend the chain length by one. The chain modification modules RM002 (including RM032) and RM033, together with a reductive amination step (RC00006 or RC00036), generate basic and branched-chain amino acids, respectively. The modification module RM030 is used in the biosynthesis of glucosinolates, a class of plant secondary metabolites, for conversion to oxime followed by addition of thio-glucose moiety. Furthermore, the chain extension from 2-oxoadipate to 2-oxosuberate is followed by coenzyme B biosynthesis in methonogenic archaea.

## Valine/isoleucine biosynthesis, pyruvate => valine / 2-oxobutanoate => isoleucine (module M00019, complete in this genome)
Step 1: Pyruvate => (S)-2-Acetolactate. (S)-2-Acetolactate + CO2 <=> 2 Pyruvate (R00226, EC 2.2.1.6). Catalysed by acetolactate synthase I/II/III large subunit: C1707_02980, C1707_14035; acetolactate synthase I/III small subunit: C1707_14030.
Step 2: (S)-2-Acetolactate <=> 3-Hydroxy-3-methyl-2-oxobutanoic acid (R05071, EC 1.1.1.86). Catalysed by ketol-acid reductoisomerase: C1707_23845.
Step 3: 3-Hydroxy-3-methyl-2-oxobutanoic acid => (R)-2,3-Dihydroxy-3-methylbutanoate. (R)-2,3-Dihydroxy-3-methylbutanoate + NADP+ <=> 3-Hydroxy-3-methyl-2-oxobutanoic acid + NADPH + H+ (R04440, EC 1.1.1.86). Catalysed by ketol-acid reductoisomerase: C1707_23845.
  Alternative to steps 2-3: (S)-2-Acetolactate => (R)-2,3-Dihydroxy-3-methylbutanoate. (R)-2,3-Dihydroxy-3-methylbutanoate + NADP+ <=> (S)-2-Acetolactate + NADPH + H+ (R04439, EC 1.1.1.86). Catalysed by ketol-acid reductoisomerase: C1707_23845.
Step 4: (R)-2,3-Dihydroxy-3-methylbutanoate => 3-Methyl-2-oxobutanoic acid. (R)-2,3-Dihydroxy-3-methylbutanoate <=> 3-Methyl-2-oxobutanoic acid + H2O (R04441, EC 4.2.1.9). Catalysed by dihydroxy-acid dehydratase: C1707_21885.
Step 5: 3-Methyl-2-oxobutanoic acid <=> L-Valine. L-Valine + 2-Oxoglutarate <=> 3-Methyl-2-oxobutanoic acid + L-Glutamate (R01214, EC 2.6.1.42). Catalysed by branched-chain amino acid aminotransferase: C1707_02560, C1707_07805.
Step 6: New starting compound: 2-Oxobutanoate => (S)-2-Aceto-2-hydroxybutanoate. Pyruvate + 2-Oxobutanoate <=> (S)-2-Aceto-2-hydroxybutanoate + CO2 (R08648, EC 2.2.1.6). Catalysed by acetolactate synthase I/II/III large subunit: C1707_02980, C1707_14035; acetolactate synthase I/III small subunit: C1707_14030.
Step 7: (S)-2-Aceto-2-hydroxybutanoate <=> (R)-3-Hydroxy-3-methyl-2-oxopentanoate (R05069, EC 1.1.1.86). Catalysed by ketol-acid reductoisomerase: C1707_23845.
Step 8: (R)-3-Hydroxy-3-methyl-2-oxopentanoate => (R)-2,3-Dihydroxy-3-methylpentanoate. (R)-2,3-Dihydroxy-3-methylpentanoate + NADP+ <=> (R)-3-Hydroxy-3-methyl-2-oxopentanoate + NADPH + H+ (R05068, EC 1.1.1.86). Catalysed by ketol-acid reductoisomerase: C1707_23845.
Step 9: (R)-2,3-Dihydroxy-3-methylpentanoate => (S)-3-Methyl-2-oxopentanoic acid. (R)-2,3-Dihydroxy-3-methylpentanoate <=> (S)-3-Methyl-2-oxopentanoic acid + H2O (R05070, EC 4.2.1.9). Catalysed by dihydroxy-acid dehydratase: C1707_21885.
Step 10: (S)-3-Methyl-2-oxopentanoic acid <=> L-Isoleucine. L-Isoleucine + 2-Oxoglutarate <=> (S)-3-Methyl-2-oxopentanoic acid + L-Glutamate (R02199, EC 2.6.1.42). Catalysed by branched-chain amino acid aminotransferase: C1707_02560, C1707_07805.

## Citrate cycle, first carbon oxidation, oxaloacetate => 2-oxoglutarate (module M00010, complete in this genome)
Step 1: Oxaloacetate + Acetyl-CoA => Citrate. Citrate + CoA <=> Acetyl-CoA + H2O + Oxaloacetate (R00351, EC 2.3.3.1). Catalysed by citrate synthase: C1707_06665, C1707_06670, gltA (C1707_18665).
Step 2: Citrate => Isocitrate. Citrate <=> cis-Aconitate + H2O (R01325, EC 4.2.1.3). Catalysed by aconitate hydratase A / 2-methylisocitrate dehydratase: acnA (C1707_05385). Then: Isocitrate <=> cis-Aconitate + H2O (R01900, EC 4.2.1.3). Catalysed by aconitate hydratase A / 2-methylisocitrate dehydratase: acnA. Alternatively: Citrate <=> Isocitrate (R01324, EC 4.2.1.3). Catalysed by aconitate hydratase A / 2-methylisocitrate dehydratase: acnA.
Step 3: Isocitrate => 2-Oxoglutarate. Isocitrate + NADP+ <=> Oxalosuccinate + NADPH + H+ (R01899, EC 1.1.1.42). Catalysed by isocitrate dehydrogenase: C1707_11470. Then: Oxalosuccinate <=> 2-Oxoglutarate + CO2 (R00268, EC 1.1.1.42). Catalysed by isocitrate dehydrogenase: C1707_11470. Alternatively: Isocitrate + NADP+ <=> 2-Oxoglutarate + CO2 + NADPH + H+ (R00267, EC 1.1.1.42). Catalysed by isocitrate dehydrogenase: C1707_11470.

## Ornithine biosynthesis, glutamate => ornithine (module M00028, complete in this genome)
Step 1: L-Glutamate => N-Acetyl-L-glutamate. Acetyl-CoA + L-Glutamate <=> CoA + N-Acetyl-L-glutamate (R00259, EC 2.3.1.1). Catalysed by glutamate N-acetyltransferase / amino-acid N-acetyltransferase: C1707_10215; N-acetylglutamate synthase: C1707_25520.
Step 2: N-Acetyl-L-glutamate => N-Acetyl-L-glutamate 5-phosphate. ATP + N-Acetyl-L-glutamate <=> ADP + N-Acetyl-L-glutamate 5-phosphate (R02649, EC 2.7.2.8). Catalysed by acetylglutamate kinase: argB (C1707_04365).
Step 3: N-Acetyl-L-glutamate 5-phosphate => N-Acetyl-L-glutamate 5-semialdehyde. N-Acetyl-L-glutamate 5-semialdehyde + Orthophosphate + NADP+ <=> N-Acetyl-L-glutamate 5-phosphate + NADPH + H+ (R03443, EC 1.2.1.38). Catalysed by N-acetyl-gamma-glutamyl-phosphate reductase: argC (C1707_22270).
Step 4: N-Acetyl-L-glutamate 5-semialdehyde => N-Acetylornithine. N-Acetylornithine + 2-Oxoglutarate <=> N-Acetyl-L-glutamate 5-semialdehyde + L-Glutamate (R02283, EC 2.6.1.11). Catalysed by acetylornithine/N-succinyldiaminopimelate aminotransferase: C1707_22670.
Step 5: N-Acetylornithine => L-Ornithine. N-Acetylornithine + H2O <=> Acetate + L-Ornithine (R00669, EC 3.5.1.16). Catalysed by acetylornithine deacetylase: argE (C1707_06620). Alternatively: N-Acetylornithine + L-Glutamate <=> L-Ornithine + N-Acetyl-L-glutamate (R02282, EC 2.3.1.35). Catalysed by glutamate N-acetyltransferase / amino-acid N-acetyltransferase: C1707_10215.

## Leucine biosynthesis, 2-oxoisovalerate => 2-oxoisocaproate (module M00432, complete in this genome)
Step 1: 3-Methyl-2-oxobutanoic acid + Acetyl-CoA => alpha-Isopropylmalate. alpha-Isopropylmalate + CoA <=> Acetyl-CoA + 3-Methyl-2-oxobutanoic acid + H2O (R01213, EC 2.3.3.13). Catalysed by 2-isopropylmalate synthase: C1707_23655.
Step 2: alpha-Isopropylmalate => (2R,3S)-3-Isopropylmalate. alpha-Isopropylmalate <=> 2-Isopropylmaleate + H2O (R03968, EC 4.2.1.33). Catalysed by 3-isopropylmalate/(R)-2-methylmalate dehydratase large subunit: leuC (C1707_09250), C1707_19840; 3-isopropylmalate/(R)-2-methylmalate dehydratase small subunit: leuD (C1707_09255), C1707_19845. Then: (2R,3S)-3-Isopropylmalate <=> 2-Isopropylmaleate + H2O (R04001, EC 4.2.1.33). Catalysed by 3-isopropylmalate/(R)-2-methylmalate dehydratase large subunit: leuC, C1707_19840; 3-isopropylmalate/(R)-2-methylmalate dehydratase small subunit: leuD, C1707_19845.
Step 3: (2R,3S)-3-Isopropylmalate => 4-Methyl-2-oxopentanoate. (2R,3S)-3-Isopropylmalate + NAD+ <=> (2S)-2-Isopropyl-3-oxosuccinate + NADH + H+ (R04426, EC 1.1.1.85). Catalysed by 3-isopropylmalate dehydrogenase: leuB (C1707_09265). Then: 4-Methyl-2-oxopentanoate + CO2 <=> (2S)-2-Isopropyl-3-oxosuccinate (R01652). Non-enzymatic.

## Isoleucine biosynthesis, pyruvate => 2-oxobutanoate (module M00535, partly present)
Step 1: Pyruvate => (R)-2-Methylmalate. Reaction R07399. No gene is listed for this step.
Step 2: (R)-2-Methylmalate => 2-Methylmaleate. (R)-2-Methylmalate <=> 2-Methylmaleate + H2O (R03896, EC 4.2.1.35). Catalysed by 3-isopropylmalate/(R)-2-methylmalate dehydratase large subunit: leuC, C1707_19840; 3-isopropylmalate/(R)-2-methylmalate dehydratase small subunit: leuD, C1707_19845.
Step 3: 2-Methylmaleate => D-erythro-3-Methylmalate. 2-Methylmaleate + H2O <=> D-erythro-3-Methylmalate (R03898, EC 4.2.1.35). Catalysed by 3-isopropylmalate/(R)-2-methylmalate dehydratase large subunit: leuC, C1707_19840; 3-isopropylmalate/(R)-2-methylmalate dehydratase small subunit: leuD, C1707_19845.
Step 4: D-erythro-3-Methylmalate => 2-Oxobutanoate. 2-Oxobutanoate + CO2 + NADH + H+ <=> D-erythro-3-Methylmalate + NAD+ (R00994, EC 1.1.1.85). Catalysed by 3-isopropylmalate dehydrogenase: leuB.

## Further reactions
  L-Aspartate => 4-Phospho-L-aspartate. ATP + L-Aspartate <=> ADP + 4-Phospho-L-aspartate (R00480, EC 2.7.2.4). Catalysed by aspartate kinase: C1707_10400.
  4-Phospho-L-aspartate => L-Aspartate 4-semialdehyde. L-Aspartate 4-semialdehyde + Orthophosphate + NADP+ <=> 4-Phospho-L-aspartate + NADPH + H+ (R02291, EC 1.2.1.11). Catalysed by aspartate-semialdehyde dehydrogenase: C1707_04920, C1707_07730.
  Links 2-Oxoglutarate + L-Phenylalanine and L-Glutamate + Phenylpyruvate. L-Phenylalanine + 2-Oxoglutarate <=> Phenylpyruvate + L-Glutamate (R00694, EC 2.6.1.1). Catalysed by aspartate aminotransferase: C1707_23685.
  Links 2-Oxoglutarate + L-Tyrosine and L-Glutamate + 3-(4-Hydroxyphenyl)pyruvate. L-Tyrosine + 2-Oxoglutarate <=> 3-(4-Hydroxyphenyl)pyruvate + L-Glutamate (R00734, EC 2.6.1.1). Catalysed by aspartate aminotransferase: C1707_23685.
  2-Oxoglutarate => Succinyl-CoA. 2-Oxoglutarate + CoA + NAD+ <=> Succinyl-CoA + CO2 + NADH + H+ (R08549, EC 1.2.1.105). Catalysed by 2-oxoglutarate dehydrogenase E1 component: sucA (C1707_04110); dihydrolipoyl dehydrogenase: C1707_07525, lpdA (C1707_18520); 2-oxoglutarate dehydrogenase E2 component (dihydrolipoamide succinyltransferase): C1707_04115.
  2-Oxoadipate => Glutaryl-CoA. 2-Oxoadipate + CoA + NAD+ <=> Glutaryl-CoA + CO2 + NADH + H+ (R01933, EC 1.2.1.-). Catalysed by dihydrolipoyl dehydrogenase: C1707_07525, lpdA; 2-oxoglutarate dehydrogenase E2 component (dihydrolipoamide succinyltransferase): C1707_04115.
  Pyruvate => Acetyl-CoA. Pyruvate + CoA + NAD+ <=> Acetyl-CoA + CO2 + NADH + H+ (R00209, EC 1.2.1.104). Catalysed by pyruvate dehydrogenase E1 component subunit alpha: pdhA (C1707_18540); pyruvate dehydrogenase E1 component subunit beta: C1707_18535; pyruvate dehydrogenase E1 component: C1707_14260; dihydrolipoyl dehydrogenase: C1707_07525, lpdA; pyruvate dehydrogenase E2 component (dihydrolipoyllysine-residue acetyltransferase): C1707_18530.
  3-Methyl-2-oxobutanoic acid => 2-Methylpropanoyl-CoA. 3-Methyl-2-oxobutanoic acid + CoA + NAD+ <=> 2-Methylpropanoyl-CoA + CO2 + NADH + H+ (R01210, EC 1.2.1.25). Catalysed by dihydrolipoyl dehydrogenase: C1707_07525, lpdA.
  2-Oxobutanoate <=> (S)-2-Aminobutanoate. (S)-2-Aminobutanoate + 2-Oxoglutarate <=> 2-Oxobutanoate + L-Glutamate (R10991, EC 2.6.1.42). Catalysed by branched-chain amino acid aminotransferase: C1707_02560, C1707_07805.
  (S)-3-Methyl-2-oxopentanoic acid => (S)-2-Methylbutanoyl-CoA. (S)-3-Methyl-2-oxopentanoic acid + CoA + NAD+ <=> (S)-2-Methylbutanoyl-CoA + CO2 + NADH + H+ (R03171, EC 1.2.1.25). Catalysed by dihydrolipoyl dehydrogenase: C1707_07525, lpdA.
  Oxaloacetate <=> L-Aspartate. L-Aspartate + 2-Oxoglutarate <=> Oxaloacetate + L-Glutamate (R00355, EC 2.6.1.1). Catalysed by aspartate aminotransferase: C1707_23685.
  alpha-Isopropylmalate => (2R,3S)-3-Isopropylmalate. (2R,3S)-3-Isopropylmalate <=> alpha-Isopropylmalate (R10170, EC 4.2.1.33). Catalysed by 3-isopropylmalate/(R)-2-methylmalate dehydratase large subunit: leuC, C1707_19840; 3-isopropylmalate/(R)-2-methylmalate dehydratase small subunit: leuD, C1707_19845.
  (2R,3S)-3-Isopropylmalate => 4-Methyl-2-oxopentanoate. (2R,3S)-3-Isopropylmalate + NAD+ <=> 4-Methyl-2-oxopentanoate + CO2 + NADH + H+ (R10052, EC 1.1.1.85). Catalysed by 3-isopropylmalate dehydrogenase: leuB.
  4-Methyl-2-oxopentanoate <=> L-Leucine. L-Leucine + 2-Oxoglutarate <=> 4-Methyl-2-oxopentanoate + L-Glutamate (R01090, EC 2.6.1.42). Catalysed by branched-chain amino acid aminotransferase: C1707_02560, C1707_07805.
  4-Methyl-2-oxopentanoate => 3-Methylbutanoyl-CoA. 4-Methyl-2-oxopentanoate + CoA + NAD+ <=> 3-Methylbutanoyl-CoA + CO2 + NADH + H+ (R01651, EC 1.2.1.25). Catalysed by dihydrolipoyl dehydrogenase: C1707_07525, lpdA.
  2-(2'-Methylthio)ethylmalic acid <=> 3-(2'-Methylthio)ethylmalic acid (R08620, EC 4.2.1.170). Catalysed by 3-isopropylmalate/(R)-2-methylmalate dehydratase large subunit: leuC, C1707_19840.
  Links 2-Oxo-5-methylthiopentanoic acid and Homomethionine. 2-Oxo-5-methylthiopentanoic acid + L-Amino acid <=> Homomethionine + 2-Oxo acid (R08622, EC 2.6.1.-). Catalysed by branched-chain amino acid aminotransferase: C1707_02560, C1707_07805.
  2-(3'-Methylthio)propylmalic acid <=> 3-(3'-Methylthio)propylmalic acid (R08624, EC 4.2.1.170). Catalysed by 3-isopropylmalate/(R)-2-methylmalate dehydratase large subunit: leuC, C1707_19840.
  Links 2-Oxo-6-methylthiohexanoic acid and Dihomomethionine. 2-Oxo-6-methylthiohexanoic acid + L-Amino acid <=> Dihomomethionine + 2-Oxo acid (R08626, EC 2.6.1.-). Catalysed by branched-chain amino acid aminotransferase: C1707_02560, C1707_07805.
  2-(4'-Methylthio)butylmalic acid <=> 3-(4'-Methylthio)butylmalic acid (R08628, EC 4.2.1.170). Catalysed by 3-isopropylmalate/(R)-2-methylmalate dehydratase large subunit: leuC, C1707_19840.
  2-(5'-Methylthio)pentylmalic acid <=> 3-(5'-Methylthio)pentylmalic acid (R08634, EC 4.2.1.170). Catalysed by 3-isopropylmalate/(R)-2-methylmalate dehydratase large subunit: leuC, C1707_19840.
  2-(6'-Methylthio)hexylmalic acid <=> 3-(6'-Methylthio)hexylmalic acid (R08641, EC 4.2.1.170). Catalysed by 3-isopropylmalate/(R)-2-methylmalate dehydratase large subunit: leuC, C1707_19840.
  2-(7'-Methylthio)heptylmalic acid <=> 3-(7'-Methylthio)heptylmalic acid (R08645, EC 4.2.1.170). Catalysed by 3-isopropylmalate/(R)-2-methylmalate dehydratase large subunit: leuC, C1707_19840.

## Modules complete in this genome
  Valine/isoleucine biosynthesis, pyruvate => valine / 2-oxobutanoate => isoleucine (M00019)
  Ornithine biosynthesis, glutamate => ornithine (M00028)
  Citrate cycle, first carbon oxidation, oxaloacetate => 2-oxoglutarate (M00010)
  Citrate cycle, second carbon oxidation, 2-oxoglutarate => oxaloacetate (M00011)
  Leucine biosynthesis, 2-oxoisovalerate => 2-oxoisocaproate (M00432)
  Pyruvate oxidation, pyruvate => acetyl-CoA (M00307)
